# Pantothenate and CoA biosynthesis - Lawsonia intracellularis PHE/MN1-00
KEGG pathway lip00770
Organism: Lawsonia intracellularis PHE/MN1-00 (Prokaryotes > Bacteria > Thermodesulfobacteriota > Lawsonia)
The steps and any description are KEGG's general ones. This genome's genes are matched to them by orthology.
Class: Metabolism > Metabolism of cofactors and vitamins

Reactions:
- D-4'-Phosphopantothenate => (R)-4'-Phosphopantothenoyl-L-cysteine. CTP + D-4'-Phosphopantothenate + L-Cysteine <=> CMP + Diphosphate + (R)-4'-Phosphopantothenoyl-L-cysteine (R04231, EC 6.3.2.5). Catalysed by phosphopantothenoylcysteine decarboxylase / phosphopantothenate---cysteine ligase: LI0582.
- (R)-4'-Phosphopantothenoyl-L-cysteine => Pantetheine 4'-phosphate. (R)-4'-Phosphopantothenoyl-L-cysteine <=> Pantetheine 4'-phosphate + CO2 (R03269, EC 4.1.1.36). Catalysed by phosphopantothenoylcysteine decarboxylase / phosphopantothenate---cysteine ligase: LI0582.
- Pantetheine 4'-phosphate <=> Dephospho-CoA. ATP + Pantetheine 4'-phosphate <=> Diphosphate + Dephospho-CoA (R03035, EC 2.7.7.3). Catalysed by pantetheine-phosphate adenylyltransferase: kdtB (LI0282).
- L-Valine <=> 3-Methyl-2-oxobutanoic acid. L-Valine + 2-Oxoglutarate <=> 3-Methyl-2-oxobutanoic acid + L-Glutamate (R01214, EC 2.6.1.42). Catalysed by branched-chain amino acid aminotransferase: LI0950, livE (LI0915).
- Pantothenate => D-4'-Phosphopantothenate. ATP + Pantothenate <=> ADP + D-4'-Phosphopantothenate (R03018, EC 2.7.1.33). Catalysed by type III pantothenate kinase: LI0090.
- CoA + Apo-[acyl-carrier protein] => Acyl-carrier protein + Adenosine 3',5'-bisphosphate. CoA + Apo-[acyl-carrier protein] <=> Adenosine 3',5'-bisphosphate + Acyl-carrier protein (R01625, EC 2.7.8.7). Catalysed by holo-[acyl-carrier protein] synthase: acpS (LI0731).
- Pyruvate => (S)-2-Acetolactate. (S)-2-Acetolactate + CO2 <=> 2 Pyruvate (R00226, EC 2.2.1.6). Catalysed by acetolactate synthase I/II/III large subunit: ilv (LI0106).
- Pantetheine => Pantetheine 4'-phosphate. ATP + Pantetheine <=> ADP + Pantetheine 4'-phosphate (R02971, EC 2.7.1.33). Catalysed by type III pantothenate kinase: LI0090.
- N-((R)-Pantothenoyl)-L-cysteine => (R)-4'-Phosphopantothenoyl-L-cysteine. ATP + N-((R)-Pantothenoyl)-L-cysteine <=> ADP + (R)-4'-Phosphopantothenoyl-L-cysteine (R04391, EC 2.7.1.33). Catalysed by type III pantothenate kinase: LI0090.
